Cell wall biosynthesis in Bacillus subtilis subsp subtilis str BSP1
Subsystem of AGORA2 Bacillus subtilis subsp subtilis str BSP1, a genome-scale metabolic model of Bacillus subtilis subsp subtilis str BSP1, version 2.01. It holds 78 reactions and 32 genes.

reaction | equation | compartment | EC | gene rule | PMID
CDPGLYCGPT: CDP-glycerol polyglycerophosphate glycerophosphotransferase | N-Acetyl-beta-D-mannosaminyl-1,4-N-acetyl-D- glucosaminyldiphosphoundecaprenol + 45 CDPglycerol <-> 45 CMP + 45 H+ + Prenol-45n teichoic acid | cytosol | - | A7A1_RS02825 and A7A1_RS02810 | -
ALAPGPL: D-alanine-polyphosphoribitol ligase | 45 D-alanine + 45 ATP + Prenol-45n teichoic acid -> 45 AMP + 45 H2O + 45 Diphosphate + Prenol-45n teichoic acid-alanine substituted | cytosol | - | A7A1_RS01310 and A7A1_RS01320 and A7A1_RS01325 and A7A1_RS01315 | -
TECAAE: Teichoic acid D-alanine substituted export | Peptidoglycan polymer (n-1 subunits) + Prenol-45n teichoic acid-alanine substituted <-> glycerol teichoic acid (n=45), linked, D-ala substituted + Undecaprenyl phosphate | cytosol | - | A7A1_RS02840 and A7A1_RS02845 | -
ACGAMT: UDP-N-acetylglucosamine:undecaprenylphosphate N-acetylglucosamine -1-phosphate transferase | UDP-N-acetyl-alpha-D-glucosamine(2-) + Undecaprenyl phosphate -> UMP + Undecaprenyl diphospho N-acetyl-glucosamine | cytosol | 2.7.8.33 | A7A1_RS02940 | -
TECA4S: Minor teichoic acid synthesis (n=30) | H2O + 30 UDP-N-acetyl-D-galactosamine(2-) + 30 UDPglucose <-> minor teichoic acid (acetylgalactosamine glucose phosphate, n=30) + 30 UDP + 30 UMP | cytosol | - | - | -
TEICH45: teichuronic acid n=45 unlinked GalNAc-GlcA repeated | 45 UDP-N-acetyl-D-galactosamine(2-) + 45 UDP-D-glucuronate <-> 45 H+ + teichuronic acid (GlcA + GalNac, 45 repeating unit) + 45 UDP + 45 UMP | cytosol | - | A7A1_RS02925 and A7A1_RS02910 and A7A1_RS02920 and A7A1_RS02935 and unknown gene and A7A1_RS02905 | -
PAPPT2: phospho-N-acetylmuramoyl-pentapeptide-transferase (gamma-glutamate) | UDP-N-acetylmuramoyl-L-alanyl-gamma-D-glutamyl-L-lysyl-D-alanyl-D-alanine + Undecaprenyl phosphate -> Undecaprenyl-diphospho-N-acetylmuramoyl-L-alanyl-gamma-D-glutamyl-L-lysyl-D-alanyl-D-alanine + UMP | cytosol | 2.7.8.13 | A7A1_RS12585 | -
PAPPT3: phospho-N-acetylmuramoyl-pentapeptide-transferase (meso-2,6-diaminopimelate) | Undecaprenyl phosphate + UDP-N-acetylmuramoyl-L-alanyl-D-glutamyl-meso-2,6-diaminopimeloyl-D-alanyl-D-alanine -> Undecaprenyl-diphospho-N-acetylmuramoyl-L-alanyl-D-glutamyl-meso-2,6-diaminopimeloyl-D-alanyl-D-alanine + UMP | cytosol | 2.7.8.13 | A7A1_RS12585 | -
UAGPT3: UDP-N-acetylglucosamine-N-acetylmuramyl-(pentapeptide)pyrophosphoryl-undecaprenol N-acetylglucosamine transferase | UDP-N-acetyl-alpha-D-glucosamine(2-) + Undecaprenyl-diphospho-N-acetylmuramoyl-L-alanyl-D-glutamyl-meso-2,6-diaminopimeloyl-D-alanyl-D-alanine -> H+ + Undecaprenyl-diphospho-N-acetylmuramoyl-(N-acetylglucosamine)-L-ala-D-glu-meso-2,6-diaminopimeloyl-D-ala-D-ala + UDP | cytosol | 2.4.1.227 | - | -
GLNSP3: glutamine synthetase (uaagmda) | ATP + Ammonium + Undecaprenyl-diphospho-N-acetylmuramoyl-(N-acetylglucosamine)-L-ala-D-glu-meso-2,6-diaminopimeloyl-D-ala-D-ala -> ADP + H+ + phosphate + Undecaprenyl-diphospho-N-acetylmuramoyl-(N-acetylglucosamine)-L-alanyl-D-glutaminyl-meso-2,6-diaminopimeloyl-D-alanyl-D-alanine | cytosol | 6.3.1.2 | A7A1_RS11425 | -
PEPGLY: Peptidoglycan subunit synthesis | Peptidoglycan polymer (n-1 subunits) + H+ + Undecaprenyl-diphospho-N-acetylmuramoyl-(N-acetylglucosamine)-L-ala-D-glu-meso-2,6-diaminopimeloyl-D-ala-D-ala -> Peptidoglycan polymer (n subunits) + CO2 + Undecaprenyl diphosphate | cytosol | - | A7A1_RS05040 or A7A1_RS15340 or A7A1_RS09750 | -
UDCPDP: undecaprenyl-diphosphatase | H2O + Undecaprenyl diphosphate -> H+ + phosphate + Undecaprenyl phosphate | cytosol | 3.6.1.27 | A7A1_RS05225 | -
TECAGE: Teichoic acid glucose substituted export | Peptidoglycan polymer (n-1 subunits) + Prenol-45n teichoic acid-glucose substituted <-> glycerol teichoic acid (n=45), linked, glucose substituted + Undecaprenyl phosphate | cytosol | - | A7A1_RS02840 and A7A1_RS02845 | -
TECAUE: Teichoic acid unsubstituted export | Peptidoglycan polymer (n-1 subunits) + Prenol-45n teichoic acid <-> glycerol teichoic acid (n=45), linked, unsubstituted + Undecaprenyl phosphate | cytosol | - | A7A1_RS02845 and A7A1_RS02840 | -
PGPGT: Polyglycerol-phosphate alpha-glucosyltransferase | Prenol-45n teichoic acid + 45 UDPglucose <-> 45 H+ + Prenol-45n teichoic acid-glucose substituted + 45 UDP | cytosol | - | A7A1_RS02855 | -
G1PACT: glucosamine-1-phosphate N-acetyltransferase | Acetyl-CoA + D-Glucosamine 1-phosphate -> N-Acetyl-D-glucosamine 1-phosphate + CoA + H+ | cytosol | 2.3.1.157 | A7A1_RS20515 and A7A1_RS20515 | -
GLNSP1: glutamine synthetase (uaaAgld) | ATP + Ammonium + Undecaprenyl-diphospho-N-acetylmuramoyl-(N-acetylglucosamine)-L-alanyl-D-glutamyl-L-lysyl-D-alanyl-D-alanine -> ADP + H+ + phosphate + Undecaprenyl-diphospho-N-acetylmuramoyl-(N-acetylglucosamine)-L-alanyl-D-glutaminyl-L-lysyl-D-alanyl-D-alanine | cytosol | 6.3.1.2 | A7A1_RS11425 | -
GLNSP2: glutamine synthetase (uaaGgla) | ATP + Ammonium + Undecaprenyl-diphospho-N-acetylmuramoyl-(N-acetylglucosamine)-L-alanyl-gamma-D-glutamyl-L-lysyl-D-alanyl-D-alanine -> ADP + H+ + phosphate + Undecaprenyl-diphospho-N-acetylmuramoyl-(N-acetylglucosamine)-L-alanyl-D-isoglutaminyl-L-lysyl-D-alanyl-D-alanine | cytosol | 6.3.1.2 | A7A1_RS11425 | -
HDG3PACT: Hexadecanoyl(palmitoyl)-glycerol-3-phosphate O-acyltransferase | Glycerol 3-phosphate + fa6coa,Iso-C16:0 CoA Isohexadecanoyl-CoA <-> 1-hexadecanoyl-sn-glycerol 3-phosphate + CoA | cytosol | - | A7A1_RS11085 and A7A1_RS12230 | -
IHDUDPMG: isoheptadecanoyl-UDP-glucosyltransferase (monoglucosyl) | 1,2-Diisoheptadecanoyl-sn-glycerol + UDPglucose <-> H+ + Monoglucosyl-1,2 diisoheptadecanoylglycerol + UDP | cytosol | - | A7A1_RS09965 or A7A1_RS13575 | -
IHDUDPG: isoheptadecanoyl-UDP-glucosyltransferase (diglucosyl) | Monoglucosyl-1,2 diisoheptadecanoylglycerol + UDPglucose <-> Diglucosyl-1,2 diisoheptadecanoylglycerol + H+ + UDP | cytosol | - | A7A1_RS09965 or A7A1_RS13575 | -
TECA1SI17: isoheptadecanoyl-lipoteichoic acid synthesis (n=24), linked, unsubstituted | 24 CDPglycerol + Diglucosyl-1,2 diisoheptadecanoylglycerol <-> 24 CMP + 24 H+ + Isoheptadecanoyllipoteichoic acid (n=24), linked, unsubstituted | cytosol | 2.7.8.12 | A7A1_RS02825 | -
TECA2SI17: Isoheptadecanoyl-lipoteichoic acid synthesis n=24 linked glucose substituted | Isoheptadecanoyllipoteichoic acid (n=24), linked, unsubstituted + 24 UDPglucose <-> 24 H+ + Isoheptadecanoyllipoteichoic acid (n=24), linked, glucose substituted + 24 UDP | cytosol | - | A7A1_RS02855 | -
TECA3SI17: Isoheptadecanoyl-lipoteichoic acid synthesis n=24 unlinked D-alanine substituted | 24 D-alanine + 24 ATP + Isoheptadecanoyllipoteichoic acid (n=24), linked, unsubstituted -> 24 AMP + 24 H2O + Isoheptadecanoyllipoteichoic acid (n=24), linked, D-alanine substituted + 24 Diphosphate | cytosol | - | A7A1_RS01310 | -
TECA5SI17: isoheptadecanoyl-lipoteichoic acid synthesis (n=24), linked, N-acetylglucosamine substituted | Isoheptadecanoyllipoteichoic acid (n=24), linked, unsubstituted + 24 UDP-N-acetyl-alpha-D-glucosamine(2-) <-> 24 H+ + Isoheptadecanoyllipoteichoic acid (n=24), linked, N-acetyl-D-glucosamine + 24 UDP | cytosol | 2.7.8.- | A7A1_RS02940 | -
IPDUDPMG: isopentadecanoyl-UDP-glucosyltransferase (monoglucosyl) | 1,2-Diisopentadecanoyl-sn-glycerol + UDPglucose <-> H+ + Monoglucosyl-1,2 diisopentadecanoylglycerol + UDP | cytosol | - | A7A1_RS09965 or A7A1_RS13575 | -
IPDUDPG: isopentadecanoyl-UDP-glucosyltransferase (diglucosyl) | Monoglucosyl-1,2 diisopentadecanoylglycerol + UDPglucose <-> Diglucosyl-1,2 diisopentadecanoylglycerol + H+ + UDP | cytosol | - | A7A1_RS09965 or A7A1_RS13575 | -
TECA1SI15: isopentadecanoyl-lipoteichoic acid synthesis (n=24), linked, unsubstituted | 24 CDPglycerol + Diglucosyl-1,2 diisopentadecanoylglycerol <-> 24 CMP + 24 H+ + Isopentadecanoyllipoteichoic acid (n=24), linked, unsubstituted | cytosol | 2.7.8.12 | A7A1_RS02825 | -
TECA2SI15: Isopentadecanoyl-lipoteichoic acid synthesis n=24 linked glucose substituted | Isopentadecanoyllipoteichoic acid (n=24), linked, unsubstituted + 24 UDPglucose <-> 24 H+ + Isopentadecanoyllipoteichoic acid (n=24), linked, glucose substituted + 24 UDP | cytosol | - | A7A1_RS02855 | -
TECA3SI15: Isopentadecanoyl-lipoteichoic acid synthesis n=24 unlinked D-alanine substituted | 24 D-alanine + 24 ATP + Isopentadecanoyllipoteichoic acid (n=24), linked, unsubstituted -> 24 AMP + 24 H2O + Isopentadecanoyllipoteichoic acid (n=24), linked, D-alanine substituted + 24 Diphosphate | cytosol | - | A7A1_RS01310 | -
TECA5SI15: isopentadecanoyl-lipoteichoic acid synthesis (n=24), linked, N-acetylglucosamine substituted | Isopentadecanoyllipoteichoic acid (n=24), linked, unsubstituted + 24 UDP-N-acetyl-alpha-D-glucosamine(2-) <-> 24 H+ + Isopentadecanoyllipoteichoic acid (n=24), linked, N-acetyl-D-glucosamine + 24 UDP | cytosol | 2.7.8.- | A7A1_RS02940 | -
ITDUDPMG: isotetradecanoyl-UDP-glucosyltransferase (monoglucosyl) | 1,2-Diisotetradecanoyl-sn-glycerol + UDPglucose <-> H+ + Monoglucosyl-1,2 diisotetradecanoylglycerol + UDP | cytosol | - | A7A1_RS13575 or A7A1_RS09965 | -
ITDUDPG: isotetradecanoyl-UDP-glucosyltransferase (diglucosyl) | Monoglucosyl-1,2 diisotetradecanoylglycerol + UDPglucose <-> Diglucosyl-1,2 diisotetradecanoylglycerol + H+ + UDP | cytosol | - | A7A1_RS09965 or A7A1_RS13575 | -
TECA1SI14: isotetradecanoyl-lipoteichoic acid synthesis (n=24), linked, unsubstituted | 24 CDPglycerol + Diglucosyl-1,2 diisotetradecanoylglycerol <-> 24 CMP + 24 H+ + Isotetradecanoyllipoteichoic acid (n=24), linked, unsubstituted | cytosol | 2.7.8.12 | A7A1_RS02825 | -
TECA2SI14: Isotetradecanoyl-lipoteichoic acid synthesis n=24 linked glucose substituted | Isotetradecanoyllipoteichoic acid (n=24), linked, unsubstituted + 24 UDPglucose <-> 24 H+ + Isotetradecanoyllipoteichoic acid (n=24), linked, glucose substituted + 24 UDP | cytosol | - | A7A1_RS02855 | -
TECA3SI14: Isotetradecanoyl-lipoteichoic acid synthesis n=24 unlinked D-alanine substituted | 24 D-alanine + 24 ATP + Isotetradecanoyllipoteichoic acid (n=24), linked, unsubstituted -> 24 AMP + 24 H2O + Isotetradecanoyllipoteichoic acid (n=24), linked, D-alanine substituted + 24 Diphosphate | cytosol | - | A7A1_RS01310 | -
TECA5SI14: isotetradecanoyl-lipoteichoic acid synthesis (n=24), linked, N-acetylglucosamine substituted | Isotetradecanoyllipoteichoic acid (n=24), linked, unsubstituted + 24 UDP-N-acetyl-alpha-D-glucosamine(2-) <-> 24 H+ + Isotetradecanoyllipoteichoic acid (n=24), linked, N-acetyl-D-glucosamine + 24 UDP | cytosol | 2.7.8.- | A7A1_RS02940 | -
IXDUDPMG: isohexadecanoyl-UDP-glucosyltransferase (monoglucosyl) | 1,2-Diisohexadecanoyl-sn-glycerol + UDPglucose <-> H+ + Monoglucosyl-1,2 diisohexadecanoylglycerol + UDP | cytosol | - | A7A1_RS09965 or A7A1_RS13575 | -
IXDUDPG: isohexadecanoyl-UDP-glucosyltransferase (diglucosyl) | Monoglucosyl-1,2 diisohexadecanoylglycerol + UDPglucose <-> Diglucosyl-1,2 diisohexadecanoylglycerol + H+ + UDP | cytosol | - | A7A1_RS13575 or A7A1_RS09965 | -
TECA1SI16: isohexadecanoyl-lipoteichoic acid synthesis (n=24), linked, unsubstituted | 24 CDPglycerol + Diglucosyl-1,2 diisohexadecanoylglycerol <-> 24 CMP + 24 H+ + Isohexadecanoyllipoteichoic acid (n=24), linked, unsubstituted | cytosol | 2.7.8.12 | A7A1_RS02825 | -
TECA2SI16: Isohexadecanoyl-lipoteichoic acid synthesis n=24 linked glucose substituted | Isohexadecanoyllipoteichoic acid (n=24), linked, unsubstituted + 24 UDPglucose <-> 24 H+ + Isohexadecanoyllipoteichoic acid (n=24), linked, glucose substituted + 24 UDP | cytosol | - | A7A1_RS02855 | -
TECA3SI16: Isohexadecanoyl-lipoteichoic acid synthesis n=24 unlinked D-alanine substituted | 24 D-alanine + 24 ATP + Isohexadecanoyllipoteichoic acid (n=24), linked, unsubstituted -> 24 AMP + 24 H2O + Isohexadecanoyllipoteichoic acid (n=24), linked, D-alanine substituted + 24 Diphosphate | cytosol | - | A7A1_RS01310 | -
TECA5SI16: isohexadecanoyl-lipoteichoic acid synthesis (n=24), linked, N-acetylglucosamine substituted | Isohexadecanoyllipoteichoic acid (n=24), linked, unsubstituted + 24 UDP-N-acetyl-alpha-D-glucosamine(2-) <-> 24 H+ + Isohexadecanoyllipoteichoic acid (n=24), linked, N-acetyl-D-glucosamine + 24 UDP | cytosol | 2.7.8.- | A7A1_RS02940 | -
MUDPMGT: Myristoyl-UDP-glucosyltransferase monoglucosyl | 1,2-Diacyl-sn-glycerol (ditetradecanoyl, n-C14:0) + UDPglucose <-> H+ + Monoglucosyl-1,2 dimyristoylglycerol + UDP | cytosol | - | A7A1_RS09965 or A7A1_RS13575 | -
MUDPDGT: Myristoyl-UDP-glucosyltransferase diglucosyl | Monoglucosyl-1,2 dimyristoylglycerol + UDPglucose <-> Diglucosyl-1,2 dimyristoylglycerol + H+ + UDP | cytosol | - | A7A1_RS09965 or A7A1_RS13575 | -
TECA1S140: myristoyl-lipoteichoic acid synthesis (n=24), linked, unsubstituted | 24 CDPglycerol + Diglucosyl-1,2 dimyristoylglycerol <-> 24 CMP + 24 H+ + Myristoyllipoteichoic acid (n=24), linked, unsubstituted | cytosol | 2.7.8.12 | A7A1_RS02825 | -
TECA2S140: Myristoyl-lipoteichoic acid synthesis n=24 linked glucose substituted | Myristoyllipoteichoic acid (n=24), linked, unsubstituted + 24 UDPglucose <-> 24 H+ + Myristoyllipoteichoic acid (n=24), linked, glucose substituted + 24 UDP | cytosol | - | A7A1_RS02855 | -
TECA3S140: Myristoyl-lipoteichoic acid synthesis n=24 unlinked D-alanine substituted | 24 D-alanine + 24 ATP + Myristoyllipoteichoic acid (n=24), linked, unsubstituted -> 24 AMP + 24 H2O + Myristoyllipoteichoic acid (n=24), linked, D-alanine substituted + 24 Diphosphate | cytosol | - | A7A1_RS01310 | -
TECA5S140: myristoyl-lipoteichoic acid synthesis (n=24), linked, N-acetylglucosamine substituted | Myristoyllipoteichoic acid (n=24), linked, unsubstituted + 24 UDP-N-acetyl-alpha-D-glucosamine(2-) <-> 24 H+ + Myristoyllipoteichoic acid (n=24), linked, N-acetyl-D-glucosamine + 24 UDP | cytosol | 2.7.8.- | A7A1_RS02940 | -
PGAMT: phosphoglucosamine mutase | D-Glucosamine 1-phosphate <-> D-Glucosamine 6-phosphate | cytosol | 5.4.2.10 | A7A1_RS19675 | -
PUDPMGT: Palmitoyl-UDP-glucosyltransferase monoglucosyl | 1,2-Diacyl-sn-glycerol (dihexadecanoyl, n-C16:0) + UDPglucose <-> H+ + Monoglucosyl-1,2 dipalmitoylglycerol + UDP | cytosol | - | A7A1_RS13575 or A7A1_RS09965 | -
PUDPDGT: Palmitoyl-UDP-glucosyltransferase diglucosyl | Monoglucosyl-1,2 dipalmitoylglycerol + UDPglucose <-> Diglucosyl-1,2 dipalmitoylglycerol + H+ + UDP | cytosol | - | A7A1_RS09965 or A7A1_RS13575 | -
TECA1S160: palmitoyl-lipoteichoic acid synthesis (n=24), linked, unsubstituted | 24 CDPglycerol + Diglucosyl-1,2 dipalmitoylglycerol <-> 24 CMP + 24 H+ + Palmitoyllipoteichoic acid (n=24), linked, unsubstituted | cytosol | 2.7.8.12 | A7A1_RS02825 | -
TECA2S160: Palmitoyl-lipoteichoic acid synthesis n=24 linked glucose substituted | Palmitoyllipoteichoic acid (n=24), linked, unsubstituted + 24 UDPglucose <-> 24 H+ + Palmitoyllipoteichoic acid (n=24), linked, glucose substituted + 24 UDP | cytosol | - | A7A1_RS02855 | -
TECA3S160: Palmitoyl-lipoteichoic acid synthesis n=24 unlinked D-alanine substituted | 24 D-alanine + 24 ATP + Palmitoyllipoteichoic acid (n=24), linked, unsubstituted -> 24 AMP + 24 H2O + Palmitoyllipoteichoic acid (n=24), linked, D-alanine substituted + 24 Diphosphate | cytosol | - | A7A1_RS01310 | -
TECA5S160: palmitoyl-lipoteichoic acid synthesis (n=24), linked, N-acetylglucosamine substituted | Palmitoyllipoteichoic acid (n=24), linked, unsubstituted + 24 UDP-N-acetyl-alpha-D-glucosamine(2-) <-> 24 H+ + Palmitoyllipoteichoic acid (n=24), linked, N-acetyl-D-glucosamine + 24 UDP | cytosol | 2.7.8.- | A7A1_RS02940 | -
SGAT: Stearoyl-glycerol-3-phosphate O-acyltransferase | Glycerol 3-phosphate + Stearoyl-CoA (n-C18:0CoA) -> 1-octadecanoyl-sn-glycerol 3-phosphate + CoA | cytosol | - | A7A1_RS11085 and A7A1_RS12230 | -
SUDPMGT: Stearoyl-UDP-glucosyltransferase monoglucosyl | 1,2-Diacyl-sn-glycerol (dioctadecanoyl, n-C18:0) + UDPglucose -> H+ + Monoglucosyl-1,2 distearoylglycerol + UDP | cytosol | - | A7A1_RS13575 or A7A1_RS09965 | -
SUDPDGT: Stearoyl-UDP-glucosyltransferase diglucosyl | Monoglucosyl-1,2 distearoylglycerol + UDPglucose -> Diglucosyl-1,2 distearoylglycerol + H+ + UDP | cytosol | - | A7A1_RS13575 or A7A1_RS09965 | -
TECA1S180: stearoyl-lipoteichoic acid synthesis (n=24), linked, unsubstituted | 24 CDPglycerol + Diglucosyl-1,2 distearoylglycerol <-> 24 CMP + 24 H+ + Stearoyllipoteichoic acid (n=24), linked, unsubstituted | cytosol | 2.7.8.12 | A7A1_RS02825 | -
TECA2S180: Stearoyl-lipoteichoic acsd synthesis n=24 linked glucose substituted | Stearoyllipoteichoic acid (n=24), linked, unsubstituted + 24 UDPglucose <-> 24 H+ + Stearoyllipoteichoic acid (n=24), linked, glucose substituted + 24 UDP | cytosol | - | A7A1_RS02855 | -
TECA3S180: Stearoyl-lipoteichoic acid synthesis n=24 unlinked D-alanine substituted | 24 D-alanine + 24 ATP + Stearoyllipoteichoic acid (n=24), linked, unsubstituted -> 24 AMP + 24 H2O + 24 Diphosphate + Stearoyllipoteichoic acid (n=24), linked, D-alanine substituted | cytosol | - | A7A1_RS01310 | -
TECA5S180: stearoyl-lipoteichoic acid synthesis (n=24), linked, N-acetylglucosamine substituted | Stearoyllipoteichoic acid (n=24), linked, unsubstituted + 24 UDP-N-acetyl-alpha-D-glucosamine(2-) <-> 24 H+ + Stearoyllipoteichoic acid (n=24), linked, N-acetyl-D-glucosamine + 24 UDP | cytosol | 2.7.8.- | A7A1_RS02940 | -
TDG3PACT: Tetradecanoyl-CoA(myristoyl)-glycerol-3-phosphate O-acyltransferase | Glycerol 3-phosphate + Tetradecanoyl-CoA (n-C14:0CoA) <-> 1-tetradecanoyl-sn-glycerol 3-phosphate + CoA | cytosol | - | A7A1_RS12230 and A7A1_RS11085 | -
TECA1SAI15: anteisopentadecanoyl-lipoteichoic acid synthesis (n=24), linked, unsubstituted | 24 CDPglycerol + Diglucosyl-1,2 dianteisopentadecanoylglycerol <-> Anteisopentadecanoyllipoteichoic acid (n=24), linked, unsubstituted + 24 CMP + 24 H+ | cytosol | 2.7.8.12 | A7A1_RS02825 | -
TECA2SAI15: Anteisopentadecanoyl-lipoteichoic acid synthesis n=24 linked glucose substituted | Anteisopentadecanoyllipoteichoic acid (n=24), linked, unsubstituted + 24 UDPglucose <-> Anteisopentadecanoyllipoteichoic acid (n=24), linked, glucose substituted + 24 H+ + 24 UDP | cytosol | - | A7A1_RS02855 | -
TECA3SAI15: Anteisopentadecanoyl-lipoteichoic acid synthesis n=24 unlinked D-alanine substituted | Anteisopentadecanoyllipoteichoic acid (n=24), linked, unsubstituted + 24 D-alanine + 24 ATP -> Anteisopentadecanoyllipoteichoic acid (n=24), linked, D-alanine substituted + 24 AMP + 24 H2O + 24 Diphosphate | cytosol | - | A7A1_RS01310 | -
TECA5SAI15: anteisopentadecanoyl-lipoteichoic acid synthesis (n=24), linked, N-acetylglucosamine substituted | Anteisopentadecanoyllipoteichoic acid (n=24), linked, unsubstituted + 24 UDP-N-acetyl-alpha-D-glucosamine(2-) <-> Anteisopentadecanoyllipoteichoic acid (n=24), linked, N-acetyl-D-glucosamine + 24 H+ + 24 UDP | cytosol | 2.7.8.- | A7A1_RS02940 | -
TECA1SAI17: anteisoheptadecanoyl-lipoteichoic acid synthesis (n=24), linked, unsubstituted | 24 CDPglycerol + Diglucosyl-1,2 dianteisoheptadecanoylglycerol <-> Anteisoheptadecanoyllipoteichoic acid (n=24), linked, unsubstituted + 24 CMP + 24 H+ | cytosol | 2.7.8.12 | A7A1_RS02825 | -
TECA2SAI17: Anteisoheptadecanoyl-lipoteichoic acid synthesis n=24 linked glucose substituted | Anteisoheptadecanoyllipoteichoic acid (n=24), linked, unsubstituted + 24 UDPglucose <-> Anteisoheptadecanoyllipoteichoic acid (n=24), linked, glucose substituted + 24 H+ + 24 UDP | cytosol | - | A7A1_RS02855 | -
TECA3SAI17: Anteisoheptadecanoyl-lipoteichoic acid synthesis n=24 unlinked D-alanine substituted | Anteisoheptadecanoyllipoteichoic acid (n=24), linked, unsubstituted + 24 D-alanine + 24 ATP -> Anteisoheptadecanoyllipoteichoic acid (n=24), linked, D-alanine substituted + 24 AMP + 24 H2O + 24 Diphosphate | cytosol | - | A7A1_RS01310 | -
TECA5SAI17: anteisoheptadecanoyl-lipoteichoic acid synthesis (n=24), linked, N-acetylglucosamine substituted | Anteisoheptadecanoyllipoteichoic acid (n=24), linked, unsubstituted + 24 UDP-N-acetyl-alpha-D-glucosamine(2-) <-> Anteisoheptadecanoyllipoteichoic acid (n=24), linked, N-acetyl-D-glucosamine + 24 H+ + 24 UDP | cytosol | 2.7.8.- | A7A1_RS02940 | -
UAPGR: UDP-N-acetylenolpyruvoylglucosamine reductase | H+ + NADPH + UDP-N-acetyl-3-O-(1-carboxyvinyl)-D-glucosamine -> NADP+ + UDP-N-acetylmuramate | cytosol | 1.1.1.158 | A7A1_RS12565 | -
UAMAS: UDP-N-acetylmuramoyl-L-alanine synthetase | L-alanine + ATP + UDP-N-acetylmuramate -> ADP + H+ + phosphate + UDP-N-acetylmuramoyl-L-alanine | cytosol | 6.3.2.8 | A7A1_RS06025 | -
UAMAGS: UDP-N-acetylmuramoyl-L-alanyl-D-glutamate synthetase | ATP + D-Glutamate + UDP-N-acetylmuramoyl-L-alanine -> ADP + H+ + phosphate + UDP-N-acetylmuramoyl-L-alanyl-D-glutamate | cytosol | 6.3.2.9 | A7A1_RS12580 | -
UAAGDS: UDP-N-acetylmuramoyl-L-alanyl-D-glutamyl-meso-2,6-diaminopimelate synthetase | meso-2,6-Diaminoheptanedioate + ATP + UDP-N-acetylmuramoyl-L-alanyl-D-glutamate -> ADP + H+ + phosphate + UDP-N-acetylmuramoyl-L-alanyl-D-gamma-glutamyl-meso-2,6-diaminopimelate | cytosol | 6.3.2.13 | A7A1_RS12595 | -
UGMDDS: UDP-N-acetylmuramoyl-L-alanyl-D-glutamyl-meso-2,6-diaminopimeloyl-D-alanyl-D-alanine synthetase | D-Alanyl-D-alanine + ATP + UDP-N-acetylmuramoyl-L-alanyl-D-gamma-glutamyl-meso-2,6-diaminopimelate -> ADP + H+ + phosphate + UDP-N-acetylmuramoyl-L-alanyl-D-glutamyl-meso-2,6-diaminopimeloyl-D-alanyl-D-alanine | cytosol | 6.3.2.15 | - | -
UDCPDPS: Undecaprenyl diphosphate synthase | Farnesyl diphosphate + 8 Isopentenyl diphosphate -> 8 Diphosphate + Undecaprenyl diphosphate | cytosol | 2.5.1.31 | A7A1_RS11900 | -

Genes: A7A1_RS02940, A7A1_RS01310, A7A1_RS01320, A7A1_RS01325, A7A1_RS01315, A7A1_RS02825, A7A1_RS02810, A7A1_RS20515, A7A1_RS11425, A7A1_RS11085, A7A1_RS12230, A7A1_RS09965, A7A1_RS13575, A7A1_RS12585, A7A1_RS05040, A7A1_RS15340, A7A1_RS09750, A7A1_RS19675, A7A1_RS02855, A7A1_RS02840, A7A1_RS02845, A7A1_RS02925, A7A1_RS02910, A7A1_RS02920, A7A1_RS02935, A7A1_RS02905, A7A1_RS12595, A7A1_RS12580, A7A1_RS06025, A7A1_RS12565, A7A1_RS05225, A7A1_RS11900